# Biosynthesis of nucleotide sugars - Clostridium kluyveri NBRC 12016
KEGG pathway ckr01250
Organism: Clostridium kluyveri NBRC 12016 (Prokaryotes > Bacteria > Clostridia > Clostridium)
Genes are placed on KEGG's reference pathway by orthology. The organism may not use every step.
Class: Pathway map

## UDP-MurNAc biosynthesis, Fru-6P => UDP-MurNAc (module M00995, complete in this genome)
1. D-Fructose 6-phosphate => D-Glucosamine 6-phosphate. L-Glutamine + D-Fructose 6-phosphate <=> L-Glutamate + D-Glucosamine 6-phosphate (R00768, EC 2.6.1.16). Catalysed by glutamine---fructose-6-phosphate transaminase (isomerizing): CKR_0268.
2. D-Glucosamine 6-phosphate => alpha-D-Glucosamine 1-phosphate. alpha-D-Glucosamine 1-phosphate <=> D-Glucosamine 6-phosphate (R02060, EC 5.4.2.10). Catalysed by phosphoglucosamine mutase: CKR_0267.
3. alpha-D-Glucosamine 1-phosphate => N-Acetyl-alpha-D-glucosamine 1-phosphate. Acetyl-CoA + alpha-D-Glucosamine 1-phosphate <=> CoA + N-Acetyl-alpha-D-glucosamine 1-phosphate (R05332, EC 2.3.1.157). Catalysed by bifunctional UDP-N-acetylglucosamine pyrophosphorylase / glucosamine-1-phosphate N-acetyltransferase: CKR_0121.
4. N-Acetyl-alpha-D-glucosamine 1-phosphate => UDP-N-acetyl-alpha-D-glucosamine. UTP + N-Acetyl-alpha-D-glucosamine 1-phosphate <=> Diphosphate + UDP-N-acetyl-alpha-D-glucosamine (R00416, EC 2.7.7.23). Catalysed by bifunctional UDP-N-acetylglucosamine pyrophosphorylase / glucosamine-1-phosphate N-acetyltransferase: CKR_0121.
5. UDP-N-acetyl-alpha-D-glucosamine => UDP-N-acetyl-3-(1-carboxyvinyl)-D-glucosamine. Phosphoenolpyruvate + UDP-N-acetyl-alpha-D-glucosamine <=> UDP-N-acetyl-3-(1-carboxyvinyl)-D-glucosamine + Orthophosphate (R00660, EC 2.5.1.7). Catalysed by UDP-N-acetylglucosamine 1-carboxyvinyltransferase: CKR_0102, CKR_3250.
6. UDP-N-acetyl-3-(1-carboxyvinyl)-D-glucosamine => UDP-N-acetylmuramate. UDP-N-acetylmuramate + NAD+ <=> UDP-N-acetyl-3-(1-carboxyvinyl)-D-glucosamine + NADH + H+ (R03191, EC 1.3.1.98). Catalysed by UDP-N-acetylmuramate dehydrogenase: CKR_3144. Alternatively: UDP-N-acetylmuramate + NADP+ <=> UDP-N-acetyl-3-(1-carboxyvinyl)-D-glucosamine + NADPH + H+ (R03192, EC 1.3.1.98). Catalysed by UDP-N-acetylmuramate dehydrogenase: CKR_3144.

## UDP-ManNAc3NAcA biosynthesis, UDP-GlcNAc => UDP-ManNAc3NAcA (module M01035, complete in this genome)
1. UDP-N-acetyl-alpha-D-glucosamine => UDP-N-acetyl-2-amino-2-deoxy-D-glucuronate. UDP-N-acetyl-alpha-D-glucosamine + 2 NAD+ + H2O <=> UDP-N-acetyl-2-amino-2-deoxy-D-glucuronate + 2 NADH + 2 H+ (R00421, EC 1.1.1.136). Catalysed by UDP-N-acetyl-D-glucosamine dehydrogenase: CKR_2807.
2. UDP-N-acetyl-2-amino-2-deoxy-D-glucuronate => UDP-2-acetamido-2-deoxy-alpha-D-ribo-hex-3-uluronate. UDP-N-acetyl-2-amino-2-deoxy-D-glucuronate + NAD+ <=> UDP-2-acetamido-2-deoxy-alpha-D-ribo-hex-3-uluronate + NADH + H+ (R10140, EC 1.1.1.335). Catalysed by UDP-N-acetyl-2-amino-2-deoxyglucuronate dehydrogenase: CKR_2806.
3. UDP-2-acetamido-2-deoxy-alpha-D-ribo-hex-3-uluronate => UDP-2-acetamido-3-amino-2,3-dideoxy-alpha-D-glucuronate. UDP-2-acetamido-2-deoxy-alpha-D-ribo-hex-3-uluronate + L-Glutamate <=> UDP-2-acetamido-3-amino-2,3-dideoxy-alpha-D-glucuronate + 2-Oxoglutarate (R10141, EC 2.6.1.98). Catalysed by UDP-2-acetamido-2-deoxy-ribo-hexuluronate aminotransferase: CKR_0922.
4. UDP-2-acetamido-3-amino-2,3-dideoxy-alpha-D-glucuronate => UDP-2,3-diacetamido-2,3-dideoxy-alpha-D-glucuronate. Acetyl-CoA + UDP-2-acetamido-3-amino-2,3-dideoxy-alpha-D-glucuronate <=> CoA + UDP-2,3-diacetamido-2,3-dideoxy-alpha-D-glucuronate (R10100, EC 2.3.1.201). Catalysed by UDP-2-acetamido-3-amino-2,3-dideoxy-glucuronate N-acetyltransferase: CKR_2805.
5. UDP-2,3-diacetamido-2,3-dideoxy-alpha-D-glucuronate <=> UDP-2,3-diacetamido-2,3-dideoxy-alpha-D-mannuronate (R09600, EC 5.1.3.23). Catalysed by UDP-GlcNAc3NAcA epimerase: CKR_2804.

## UDP-Glc biosynthesis, Glc => UDP-Glc (module M00549, complete in this genome)
1. alpha-D-Glucose => alpha-D-Glucose 6-phosphate. ATP + alpha-D-Glucose <=> ADP + alpha-D-Glucose 6-phosphate (R01786, EC 2.7.1.2). Catalysed by glucokinase: CKR_1485.
2. alpha-D-Glucose 6-phosphate => D-Glucose 1-phosphate. D-Glucose 1-phosphate <=> alpha-D-Glucose 6-phosphate (R00959, EC 5.4.2.2). Catalysed by phosphoglucomutase: CKR_2818.
3. D-Glucose 1-phosphate => UDP-glucose. UTP + D-Glucose 1-phosphate <=> Diphosphate + UDP-glucose (R00289, EC 2.7.7.9). Catalysed by UTP--glucose-1-phosphate uridylyltransferase: CKR_2816, CKR_2971.

## CMP-Leg5Ac7Ac biosynthesis, UDP-BacNAc4NAc => CMP-Leg5Ac7Ac (module M01011, complete in this genome)
1. UDP-N,N'-diacetylbacillosamine => 2,4-Diacetamido-2,4,6-trideoxy-D-mannopyranose. UDP-N,N'-diacetylbacillosamine + H2O <=> UDP + 2,4-Diacetamido-2,4,6-trideoxy-D-mannopyranose (R10187, EC 3.2.1.184). Catalysed by GDP/UDP-N,N'-diacetylbacillosamine 2-epimerase (hydrolysing): CKR_2184.
2. 2,4-Diacetamido-2,4,6-trideoxy-D-mannopyranose => N,N'-Diacetyllegionaminate. 2,4-Diacetamido-2,4,6-trideoxy-D-mannopyranose + Phosphoenolpyruvate + H2O <=> N,N'-Diacetyllegionaminate + Orthophosphate (R10304, EC 2.5.1.101). Catalysed by N,N'-diacetyllegionaminate synthase: CKR_1848, CKR_2186.
3. N,N'-Diacetyllegionaminate => CMP-N,N'-diacetyllegionaminate. CTP + N,N'-Diacetyllegionaminate <=> CMP-N,N'-diacetyllegionaminate + Diphosphate (R10182, EC 2.7.7.82). Catalysed by CMP-N,N'-diacetyllegionaminic acid synthase: CKR_2180.

## GDP-Man biosynthesis, Fru-6P => GDP-Man (module M01000, complete in this genome)
1. D-Fructose 6-phosphate <=> D-Mannose 6-phosphate. D-Mannose 6-phosphate <=> D-Fructose 6-phosphate (R00772, EC 5.3.1.8). Catalysed by mannose-6-phosphate isomerase: CKR_3024.
2. D-Mannose 6-phosphate <=> D-Mannose 1-phosphate (R01818, EC 5.4.2.8). Catalysed by mannose-1-phosphate guanylyltransferase / phosphomannomutase: CKR_0899, CKR_1651.
3. D-Mannose 1-phosphate => GDP-mannose. GTP + D-Mannose 1-phosphate <=> Diphosphate + GDP-mannose (R00885, EC 2.7.7.13). Catalysed by mannose-1-phosphate guanylyltransferase: CKR_3309; mannose-1-phosphate guanylyltransferase / phosphomannomutase: CKR_0899, CKR_1651.

## UDP-GlcA/GalA biosynthesis, UDP-Glc => UDP-GlcA => UDP-GalA (module M00999, complete in this genome)
1. UDP-glucose => UDP-glucuronate. UDP-glucose + H2O + 2 NAD+ <=> UDP-glucuronate + 2 NADH + 2 H+ (R00286, EC 1.1.1.22). Catalysed by UDPglucose 6-dehydrogenase: CKR_1838.
2. UDP-glucuronate <=> UDP-D-galacturonate (R01385, EC 5.1.3.6). Catalysed by UDP-glucuronate 4-epimerase: CKR_1837.

## UDP-Galf biosynthesis, UDP-Glc => UDP-Galf (module M01004, complete in this genome)
1. UDP-glucose <=> UDP-alpha-D-galactose (R00291, EC 5.1.3.2). Catalysed by UDP-glucose 4-epimerase: CKR_1438.
2. UDP-alpha-D-galactose <=> UDP-alpha-D-galactofuranose (R00505, EC 5.4.99.9). Catalysed by UDP-galactopyranose mutase: CKR_3202.

## Further reactions
* GDP-4-dehydro-6-deoxy-D-mannose => GDP-4-amino-4,6-dideoxy-alpha-D-mannose. GDP-4-amino-4,6-dideoxy-alpha-D-mannose + 2-Oxoglutarate <=> GDP-4-dehydro-6-deoxy-D-mannose + L-Glutamate (R10460, EC 2.6.1.102). Catalysed by perosamine synthetase: CKR_2182.
* UDP-N-acetyl-alpha-D-glucosamine <=> UDP-N-acetyl-D-mannosamine (R00420, EC 5.1.3.14). Catalysed by UDP-N-acetylglucosamine 2-epimerase (non-hydrolysing): CKR_3264.
* D-Glucose 1-phosphate => ADP-glucose. ATP + D-Glucose 1-phosphate <=> Diphosphate + ADP-glucose (R00948, EC 2.7.7.27). Catalysed by glucose-1-phosphate adenylyltransferase: CKR_3081, CKR_3082.
* alpha-D-Glucose 6-phosphate <=> D-Fructose 6-phosphate (R13199, EC 5.3.1.9). Catalysed by glucose-6-phosphate isomerase: CKR_3079.
* UDP-L-arabinose <=> UDP-L-arabinofuranose (R09009, EC 5.4.99.9). Catalysed by UDP-galactopyranose mutase: CKR_3202.

## Modules complete in this genome
* UDP-Glc biosynthesis, Glc => UDP-Glc (M00549)
* UDP-GlcNAc biosynthesis, prokaryotes, Fru-6P => UDP-GlcNAc (M00909)
* UDP-MurNAc biosynthesis, Fru-6P => UDP-MurNAc (M00995)
* UDP-GlcA/GalA biosynthesis, UDP-Glc => UDP-GlcA => UDP-GalA (M00999)
* UDP-ManNAc3NAcA biosynthesis, UDP-GlcNAc => UDP-ManNAc3NAcA (M01035)
* CMP-Leg5Ac7Ac biosynthesis, UDP-BacNAc4NAc => CMP-Leg5Ac7Ac (M01011)
* UDP-Galf biosynthesis, UDP-Glc => UDP-Galf (M01004)
* GDP-Man biosynthesis, Fru-6P => GDP-Man (M01000)
